A KEGG organism pathway
Organism: Kitasatospora sp. NA04385 (Prokaryotes > Bacteria > Actinomycetota > Kitasatospora)
The steps and any description are KEGG's general ones. This genome's genes are matched to them by orthology.
Only part of this genome's gene assignments is listed here.

Genes
- HUT16_19885: RNA degradosome polyphosphate kinase [K00937; EC 2.7.4.1]
- eno (HUT16_01045): enolase 1/2/3 [K01689; EC 4.2.1.11]
- eno (HUT16_21575): enolase 1/2/3 [K01689; EC 4.2.1.11]
- dnaK (HUT16_17765): molecular chaperone DnaK [K04043]
- groL (HUT16_13525): chaperonin GroEL [K04077; EC 5.6.1.7]
- groL (HUT16_20250): chaperonin GroEL [K04077; EC 5.6.1.7]
- rny (HUT16_24835): ribonucrease Y [K18682; EC 3.1.-.-]
- ppk2 (HUT16_05815): polyphosphate kinase [K22468; EC 2.7.4.34]

Name of this pathway: RNA degradation - Kitasatospora sp. NA04385
KEGG pathway kis03018
Class: Genetic Information Processing > Folding, sorting and degradation

The correct processing, quality control and turnover of cellular RNA molecules are critical to many aspects in the expression of genetic information. In eukaryotes, two major pathways of mRNA decay exist and both pathways are initiated by poly(A) shortening of the mRNA. In the 5' to 3' pathway, this is followed by decapping which then permits the 5' to 3' exonucleolytic degradation of transcripts. In the 3' to 5' pathway, the exosome, a large multisubunit complex, plays a key role. The exosome exists in archaeal cells, too. In bacteria, endoribonuclease E, a key enzyme involved in RNA decay and processing, organizes a protein complex called degradosome. RNase E or R interacts with the phosphate-dependent exoribonuclease polynucleotide phosphorylase, DEAD-box helicases, and additional factors in the RNA-degrading complex.
